Automatically generated model for Zebrafish-Skin-dko - Zebrafish-Skin-dko (SimonLammmm/ad-pd-retinoid): Valine, leucine and isoleucine degradation
Organism: an organism or community that the file does not name
13 reactions.
The model file names no subsystems; reactions are grouped by the subsystem or pathway that their identifiers have in BiGG, VMH, KEGG or MetaCyc, so a group may be only a fragment of its pathway.

1. acetyl-CoA:propanoyl-CoA 2-C-acetyltransferase; [mitochondria], EC 2.3.1.16
   CoA + 2-Methyl-3-acetoacetyl-CoA <=> Acetyl-CoA + Propanoyl-CoA  (mitochondrial matrix)

2. acetyl-CoA:propanoyl-CoA 2-C-acetyltransferase; [mitochondrial inner membrane], EC 2.3.1.16
   CoA + 2-Methyl-3-acetoacetyl-CoA => Acetyl-CoA + Propanoyl-CoA  (mitochondrial matrix)

3. L-Valine:2-oxoglutarate aminotransferase [mitochondria], EC 2.6.1.42
   2-Oxoglutarate + L-Valine <=> L-Glutamate + 3-Methyl-2-oxobutanoate  (mitochondrial matrix)

4. 2-oxoisovalerate dehydrogenase, putative / 3-methyl-2-oxobutanoate dehydrogenase, putative / branched-chain alpha-keto acid dehydrogenase E1 alpha subunit, putative [mitochondria], EC 1.2.4.4
   Thiamine diphosphate + 3-Methyl-2-oxobutanoate => CO2 + 2-Methyl-1-hydroxypropyl-ThPP  (mitochondrial matrix)

5. 2-oxoisovalerate dehydrogenase, putative / 3-methyl-2-oxobutanoate dehydrogenase, putative / branched-chain alpha-keto acid dehydrogenase E1 alpha subunit, putative [mitochondria], EC 1.2.4.4
   Lipoamide-E + 2-Methyl-1-hydroxypropyl-ThPP => Thiamine diphosphate + S-(2-Methylpropanoyl)-dihydrolipoamide-E  (mitochondrial matrix)

6. 2-methylpropanoyl-CoA:enzyme N6-(dihydrolipoyl)lysine S-(2-methylpropanoyl)transferase [mitochondria], EC 2.3.1.168
   CoA + S-(2-Methylpropanoyl)-dihydrolipoamide-E => Isobutyryl-CoA + Dihydrolipoamide-E  (mitochondrial matrix)

7. 2-oxoisovalerate dehydrogenase, putative / 3-methyl-2-oxobutanoate dehydrogenase, putative / branched-chain alpha-keto acid dehydrogenase E1 alpha subunit, putative [mitochondria], EC 1.2.4.4
   Thiamine diphosphate + 4-Methyl-2-oxopentanoate => CO2 + 3-Methyl-1-hydroxybutyl-ThPP  (mitochondrial matrix)

8. 2-oxoisovalerate dehydrogenase, putative / 3-methyl-2-oxobutanoate dehydrogenase, putative / branched-chain alpha-keto acid dehydrogenase E1 alpha subunit, putative [mitochondria], EC 1.2.4.4
   Lipoamide-E + 3-Methyl-1-hydroxybutyl-ThPP => Thiamine diphosphate + S-(3-Methylbutanoyl)-dihydrolipoamide  (mitochondrial matrix)

9. 3-methylbutanoyl-CoA:enzyme N6-(dihydrolipoyl)lysine S-(3-methylbutanoyl)transferase [mitochondria], EC 2.3.1.168
   CoA + S-(3-Methylbutanoyl)-dihydrolipoamide => Isovaleryl-CoA + Dihydrolipoamide-E  (mitochondrial matrix)

10. (S)-3-Hydroxy-3-methylglutaryl-CoA hydro-lyase (trans-3-methylglutaconyl-CoA-forming) [mitochondria], EC 4.2.1.18
   Hydroxymethylglutaryl CoA C27H39N7O20P3S <=> H2O + 3-Methylglutaconyl-CoA  (mitochondrial matrix)

11. L-Isoleucine:oxygen oxidoreductase (deaminating) [mitochondria], EC 1.4.3.2
   H2O + O2 + L-Isoleucine => Ammonia + Hydrogen peroxide + (S)-3-Methyl-2-oxopentanoate  (mitochondrial matrix)

12. 3-Hydroxy-2-methylpropanoate:NAD+ oxidoreductase [mitochondria], EC 1.1.1.31, 1.1.1.35
   NAD+ + (S)-3-Hydroxyisobutyrate <=> NADH + H+ + (S)-Methylmalonate semialdehyde  (mitochondrial matrix)

13. (S)-Methylmalonate semialdehyde:NAD+ oxidoreductase (CoA-propanoylating) [mitochondria], EC 1.2.1.27
   NAD+ + CoA + (S)-Methylmalonate semialdehyde => NADH + CO2 + H+ + Propanoyl-CoA  (mitochondrial matrix)